1441379.3 (emmamglass/PATHGENN): Glycolysis / Gluconeogenesis
Organism: Mycoplasmoides pneumoniae M29
18 reactions and 16 genes.
The model file names no subsystems; reactions are grouped by the subsystem or pathway that their identifiers have in BiGG, VMH, KEGG or MetaCyc, so a group may be only a fragment of its pathway.
Gene identifiers with a prefix, such as mpj:MPNE_0786, appear to be sequence matches in KEGG and can belong to other species.

1. (S)-Lactate:NAD+ oxidoreductase, EC 1.1.1.27
   L-Lactate + NAD ⇌ NADH + Pyruvate + H+  (cytosol)
   Genes: mpj:MPNE_0786

2. pyruvate dehydrogenase E1 component alpha subunit, EC 1.2.4.1, 2.2.1.6, 4.1.1.1
   Pyruvate + TPP + H+ → CO2 + 2-Hydroxyethyl-ThPP  (cytosol)
   Genes: mpn:MPN392 or mpn:MPN393

3. 2-(alpha-Hydroxyethyl)thiamine diphosphate:lipoamide, EC 1.2.4.1
   Lipoamide + 2-Hydroxyethyl-ThPP ⇌ TPP + S-Acetyldihydrolipoamide  (cytosol)
   Genes: mpn:MPN392 or mpn:MPN393

4. DIHYDLIPACETRANS-RXN, EC 2.3.1.12
   Dihydrolipoamide + Acetyl-CoA ⇌ CoA + S-Acetyldihydrolipoamide  (cytosol)
   Genes: mpn:MPN391

5. ATP:pyruvate 2-O-phosphotransferase, EC 2.7.1.40
   ADP + Phosphoenolpyruvate + H+ ⇌ ATP + Pyruvate  (cytosol)
   Genes: mpn:MPN303

6. Protein-N(pai)-phosphohistidine:sugar N(pai)-phosphotransferase, EC 2.7.1.69
   ALPHA-D-GLUCOSE + Protein N-pros-phosphohistidine ⇌ 6-O-phosphonato-alpha-D-glucopyranose + Protein histidine  (cytosol)
   Genes: mpm:MPNA2070

7. RXN-6182, EC 5.3.1.9
   6-O-phosphonato-alpha-D-glucopyranose ⇌ 6-O-phosphonato-beta-D-fructofuranose  (cytosol)
   Genes: mpn:MPN250

8. 6-phosphofructokinase, EC 2.7.1.11
   ATP + 6-O-phosphonato-beta-D-fructofuranose ⇌ 1,6-di-O-phosphonato-beta-D-fructofuranose + ADP + H+  (cytosol)
   Genes: mpn:MPN302

9. 1,6-Diphosphofructose aldolase, EC 4.1.2.13
   1,6-di-O-phosphonato-beta-D-fructofuranose ⇌ Glycerone-phosphate + Glyceraldehyde3-phosphate  (cytosol)
   Genes: mpn:MPN025

10. Triosephosphate Isomerase, EC 5.3.1.1
   Glyceraldehyde3-phosphate ⇌ Glycerone-phosphate  (cytosol)
   Genes: mpn:MPN629

11. 3-phosphoglyceraldehyde dehydrogenase, EC 1.2.1.12, 1.2.1.59
   NAD + Phosphate + Glyceraldehyde3-phosphate ⇌ NADH + H+ + 1,3-Bisphospho-D-glycerate  (cytosol)
   Genes: mpn:MPN430

12. 3-PGK, EC 2.7.2.3
   3-Phosphoglycerate + ATP ⇌ 1,3-Bisphospho-D-glycerate + ADP  (cytosol)
   Genes: mpn:MPN429

13. Enzyme N6-(Dihydrolipoyl)Lysine:Nad+ Oxidoreductase; Dihydrolipoyl Dehydrogenase, EC 1.8.1.4
   Dihydrolipoamide-E + NAD ⇌ Enzyme N6-(lipoyl)lysine + NADH + H+  (cytosol)
   Genes: mpn:MPN390

14. Glucose-6-Phosphate Isomerase, EC 5.1.3.15, 5.3.1.9
   D-glucose-6-phosphate ⇌ beta-D-Glucose 6-phosphate  (cytosol)
   Genes: mpn:MPN250

15. Glucose-6-Phosphate Isomerase, EC 5.3.1.9
   beta-D-Glucose 6-phosphate ⇌ D-fructose-6-phosphate  (cytosol)
   Genes: mpn:MPN250

16. ALCOHOL-DEHYDROG-RXN, EC 1.1.1.1, 1.1.1.71
   Ethanol + NAD ⇌ NADH + H+ + Acetaldehyde  (cytosol)
   Genes: phb:HYN04_09505

17. 2-Phospho-D-glycerate 2,3-phosphomutase, EC 5.4.2.1, 5.4.2.11, 5.4.2.12
   3-Phosphoglycerate ⇌ 2-Phospho-D-glycerate  (cytosol)
   Genes: mpn:MPN628

18. 14-3-2-protein, EC 4.2.1.11
   2-Phospho-D-glycerate ⇌ H2O + Phosphoenolpyruvate  (cytosol)
   Genes: mpn:MPN606